One subsystem of AGORA2 Streptococcus agalactiae CCUG 49087, a genome-scale metabolic model of Streptococcus agalactiae CCUG 49087, version 2.01: 4 reactions and 9 genes.

1. CDP-3,6-dideoxy-D-glucose 2-epimerase
   CDP-3,6-dideoxy-D-glucose <=> CDP-3,6-dideoxy-D-mannose  (cytosol)
   Genes: WP_000717640.1 or SAG0079_RS112360

2. Glucose-1-Phosphate Thymidylyltransferase, EC 2.7.7.24
   dTTP + D-Glucose 1-phosphate + proton => dTDP-glucose(2-) + Diphosphate  (cytosol)
   Genes: WP_000676114.1 or SAG0079_RS0110450

3. DTDPglucose 4, 6-Dehydratase, EC 4.2.1.46
   dTDP-glucose(2-) => dTDP-4-dehydro-6-deoxy-alpha-D-glucose(2-) + Water  (cytosol)
   Genes: WP_000134275.1 or SAG0079_RS116060 or SAG0079_RS117255

4. ATP:D-ribose-5-phosphate 1-phosphotransferase
   ATP + alpha-D-Ribose 5-phosphate <=> ADP + proton + D-Ribose 1,5-bisphosphate  (cytosol)
   Genes: SAG0079_RS111965 or QOR44_RS05390 [WP_000068109.1]

Subsystem: Nucleotide sugar metabolism